pair3_60-190GAP (csiro/PLUM): Reactions with no subsystem (part 2 of 2)
Organism: Pseudomonas aeruginosa PAO1
242 reactions and 294 genes.

125. Hexadecanoyl-[acyl-carrier protein]:malonyl-CoA  C-acyltransferase (HDMAT7)
   NAD+ + Palmitoyl-ACP (n-C16:0ACP) <-> H+ + Hexadecenoyl-ACP (n-C16:1ACP) + NADH  (cytosol)
   Genes: fabI

126. 1,2-diacyl-sn-glycerol 3-phosphate synthesis (12DAG3Ps_PA)
   0.51 trans-Octadec-2-enoyl-[acyl-carrier-protein] + 0.5 sn-Glycerol 3-phosphate + 0.13 Hexadecenoyl-ACP (n-C16:1ACP) + 0.03 Octadecanoyl-ACP (n-C18:0ACP) + 0.33 Palmitoyl-ACP (n-C16:0ACP) -> 0.01 1,2-Diacyl-sn-glycerol 3-phosphate + acyl carrier protein  (cytosol)
   Genes: lptA and plsB

127. Hydrogenobyrinate a,c diamide synthase (HGBAMS)
   2 ATP + 2 L-Glutamine + H2O + Hydrogenobyrinate -> 2 ADP + 2 L-Glutamate + H+ + Hydrogenobyrinate a,c diamide + Diphosphate  (cytosol)
   Genes: cobB

128. hydrogenobyrinic acid a,c-diamide cobaltochelatase (HGBAMCOC)
   ATP + Co2+ + H2O + Hydrogenobyrinate a,c diamide + NADH -> ADP + Cob(II)yrinate a,c diamide + H+ + NAD+ + Phosphate  (cytosol)
   Genes: PA1923 or cobN

129. (3R)-3-Hydroxyhexanoyl-[acyl-carrier-protein]:NADP+ oxidoreductase (HHYR2)
   3-Oxohexanoyl-[acyl-carrier protein] + H+ + NADPH -> (R)-3-Hydroxyhexanoyl-[acp] + NADP+  (cytosol)
   Genes: fabG or PA1827 or PA4148 or PA4162 or PA3106 or PA3106 or PA4786 or PA5524

130. (3R)-3-Hydroxybutanoyl-[acyl-carrier-protein] hydro-lyase (HHYHL2)
   (R)-3-Hydroxyhexanoyl-[acp] -> trans-Hex-2-enoyl-[acp] + H2O  (cytosol)
   Genes: fabA or fabZ

131. Hexanoyl-[acyl-carrier protein]:malonyl-CoA C-acyltransferase (HEMAT2)
   trans-Hex-2-enoyl-[acp] + H+ + NADH -> Hexanoyl-[acyl-carrier protein] + NAD+  (cytosol)
   Genes: fabI

132. histidase (HISD1r)
   L-Histidine <-> Ammonium + Urocanate  (cytosol)
   Genes: hutH or PA5093

133. ((3R)-3-Hydroxybutanoyl-[acyl-carrier-protein] hydro-lyase (HOCHL3)
   (R)-3-Hydroxyoctanoyl-[acyl-carrier protein] -> trans-Oct-2-enoyl-[acp] + H2O  (cytosol)
   Genes: fabA or fabZ

134. Octanoyl-[acyl-carrier protein]:malonyl-CoA C-acyltransferase (OCMAT3)
   trans-Oct-2-enoyl-[acp] + H+ + NADH -> NAD+ + Octanoyl-[acyl-carrier protein]  (cytosol)
   Genes: fabI

135. Octanoyl-[acyl-carrier protein]:malonyl-[acyl-carrier-protein]   C-acyltransferase (decarboxylating) (MCMAT4)
   H+ + Malonyl-[acyl-carrier protein] + Octanoyl-[acyl-carrier protein] -> 3-Oxodecanoyl-[acyl-carrier protein] + acyl carrier protein + CO2  (cytosol)
   Genes: fabB

136. (3R)-3-Hydroxydecanoyl-[acyl-carrier-protein]:NADP+ oxidoreductase (HDER4)
   3-Oxodecanoyl-[acyl-carrier protein] + H+ + NADPH -> (3R)-3-Hydroxydecanoyl-[acyl-carrier protein] + NADP+  (cytosol)
   Genes: rhlG or PA1827 or PA4148 or PA4162 or PA3106 or PA3106 or PA4786 or PA5524 or fabG

137. (3R)-3-Hydroxybutanoyl-[acyl-carrier-protein] hydro-lyase (HDEHL4)
   (3R)-3-Hydroxydecanoyl-[acyl-carrier protein] -> trans-Dec-2-enoyl-[acyl-carrier protein] + H2O  (cytosol)
   Genes: fabZ or fabA

138. (3R)-3-Hydroxydecanoyl-[acyl-carrier-protein]:NADP+ oxidoreductase (HDER4r)
   3-Oxodecanoyl-[acyl-carrier protein] + H+ + NADPH <-> (3R)-3-Hydroxydecanoyl-[acyl-carrier protein] + NADP+  (cytosol)
   Genes: fabA

139. rhamnosyltransferase chain A (RHLA)
   (3R)-3-Hydroxydecanoyl-[acyl-carrier protein] + CoA -> (S)-3-Hydroxydecanoyl-CoA + acyl carrier protein  (cytosol)
   Genes: rhlA

140. poly(3-hydroxyalkanoic acid) synthase (PHAC)
   2 (S)-3-Hydroxydecanoyl-CoA -> beta-hydroxydecanoyl-beta-hydroxydecanoyl-S-CoA + CoA  (cytosol)
   Genes: phaC1 or phaC2

141. unknown enzyme (3H3H)
   beta-hydroxydecanoyl-beta-hydroxydecanoyl-S-CoA + H2O -> 3-hydroxydecanoyl-3-hydroxydecanoate + CoA  (cytosol)

142. rhamnosyltransferase chain B (RHLB)
   3-hydroxydecanoyl-3-hydroxydecanoate + dTDP-4-dehydro-6-deoxy-L-mannose + H+ -> dTDP + L-rhamnosyl-3-hydroxydecanoyl-3-hydroxydecanoate  (cytosol)
   Genes: rhlB

143. rhamnosyltransferase 2 (RHLC)
   dTDP-4-dehydro-6-deoxy-L-mannose + H+ + L-rhamnosyl-3-hydroxydecanoyl-3-hydroxydecanoate -> dTDP + L-rhamnosyl-Lrhamnosyl-3-hydroxydecanoyl-3-hydroxydecanoate  (cytosol)
   Genes: rhlC

144. 4-hydroxyphenylpyruvate dioxygenase (HPPDO1)
   3-(4-Hydroxyphenyl)pyruvate + O2 -> CO2 + Homogentisate  (cytosol)
   Genes: PA0242 or hpd

145. homogentisate 1,2-dioxygenase (HGENDO)
   Homogentisate + O2 -> 4-Maleylacetoacetate + H+  (cytosol)
   Genes: hmgA

146. maleylacetoacetate isomerase (MLACI)
   4-Maleylacetoacetate -> 4-Fumarylacetoacetate  (cytosol)
   Genes: PA1655 or maiA or PA2473 or PA3035

147. fumarylacetoacetase (FUMACA)
   4-Fumarylacetoacetate + H2O -> Acetoacetate + Fumarate + H+  (cytosol)
   Genes: fahA

148. (3R)-3-Hydroxypalmitoyl-[acyl-carrier-protein] hydro-lyase (HTDHL6)
   (3R)-3-Hydroxytetradecanoyl-[acyl-carrier protein] -> H2O + Tetradecenoyl-ACP (n-C14:1ACP)  (cytosol)
   Genes: fabA or fabZ

149. Myristoyl-[acyl-carrier protein] synthase (MAT6)
   H+ + NADH + Tetradecenoyl-ACP (n-C14:1ACP) -> Myristoyl-ACP (n-C14:0ACP) + NAD+  (cytosol)
   Genes: fabI

150. S-2-hydroxymyristoyl-ACP synthase (2HMYRSACPs)
   Myristoyl-ACP (n-C14:0ACP) + 0.5 O2 -> S-2-hydroxymyristoyl-[acyl-carrier protein]  (cytosol)
   Genes: lpxO1 or lpxO2

151. Tetradecanoyl-[acyl-carrier-protein]:malonyl-[acyl-carrier-protein]  C-acyltransferase (MCMAT7)
   H+ + Malonyl-[acyl-carrier protein] + Myristoyl-ACP (n-C14:0ACP) -> 3-Oxohexadecanoyl-[acp] + acyl carrier protein + CO2  (cytosol)
   Genes: fabB

152. 3-isopropylmalate dehydrogenase 2 (IPMD__2)
   3-Carboxy-2-hydroxy-4-methylpentanoate + NAD+ -> 4-Methyl-2-oxopentanoate + CO2 + NADH  (cytosol)
   Genes: leuB

153. 3-methyl-2-oxobutanoate dehydrogenase (2-methylpropanoyl-transferring). (ODHi)
   4-Methyl-2-oxopentanoate + H+ + Lipoamide -> S-(3-Methylbutanoyl)-dihydrolipoamide + CO2  (cytosol)
   Genes: bkdA1

154. S-(3-Methylbutanoyl)-dihydrolipoamide (3MBT)
   S-(3-Methylbutanoyl)-dihydrolipoamide + CoA -> Dihydrolipoamide + Isovaleryl-CoA  (cytosol)
   Genes: sucB

155. pyruvate dehydrogenase (dihydrolipoamide dehydrogenase) (PDHe3c)
   Dihydrolipoamide + NAD+ -> H+ + Lipoamide + NADH  (cytosol)
   Genes: lpdG

156. 3-Methyl-2-oxopentanoate:lipoamide oxidoreductase(decarboxylating and acceptor-2-methylpropanoylating) (ODH2i)
   (S)-3-Methyl-2-oxopentanoate + H+ + Lipoamide -> S-(2-Methylbutanoyl)-dihydrolipoamide + CO2  (cytosol)
   Genes: bkdA1

157. S-(2-Methylbutanoyl)-dihydrolipoamide (2MBDT)
   S-(2-Methylbutanoyl)-dihydrolipoamide + CoA -> 2-Methylbutanoyl-CoA + Dihydrolipoamide  (cytosol)
   Genes: sucB

158. Acyl-CoA dehydrogenase (2-Methylbutanoyl - trans-2-methylbut) (ACOAD10)
   2-Methylbutanoyl-CoA + FAD <-> trans-2-Methylbut-2-enoyl-CoA + FADH2  (cytosol)
   Genes: PA0879

159. ketol-acid reductoisomerase (2-Aceto-2-hydroxybutanoate) (KARA2i)
   (S)-2-Aceto-2-hydroxybutanoate + H+ + NADPH -> (R)-2,3-Dihydroxy-3-methylpentanoate + NADP+  (cytosol)
   Genes: ilvC

160. kynureninase (KYNASE2)
   H2O + L-Kynurenine -> L-Alanine + Anthranilate  (cytosol)
   Genes: kynU

161. lactaldehyde dehydrogenase (LCAD)
   H2O + L-Lactaldehyde + NAD+ <-> 2 H+ + L-Lactate + NADH  (cytosol)
   Genes: adhC or PA5312 or PA0219

162. L-Lactate dehydrogenase (ubiquinone) (L__LACD2)
   L-Lactate + Ubiquinone-8 -> Pyruvate + Ubiquinol-8  (cytosol)
   Genes: lldD or lldA

163. malonate decarboxylase (MALNDC)
   H+ + Malonate -> Acetate + CO2  (cytosol)
   Genes: mdcA and mdcC and mdcD and mdcE

164. Methylcrotonoyl-CoA carboxylase (MCCc)
   3-Methylbut-2-enoyl-CoA + ATP + Bicarbonate -> 3-Methylglutaconyl-CoA + ADP + H+ + Phosphate  (cytosol)
   Genes: liuB and liuD

165. Decanoyl-[acyl-carrier protein]:malonyl-[acyl-carrier-protein] C-acyltransferase (MCMAT5)
   Decanoyl-[acyl-carrier protein] + H+ + Malonyl-[acyl-carrier protein] -> 3-Oxododecanoyl-[acyl-carrier protein] + acyl carrier protein + CO2  (cytosol)
   Genes: fabB

166. 3R)-3-Hydroxydodecanoyl-[acyl-carrier-protein]:NADP+ oxidoreductase (HDDR5)
   3-Oxododecanoyl-[acyl-carrier protein] + H+ + NADPH -> (R)-3-Hydroxydodecanoyl-[acyl-carrier protein] + NADP+  (cytosol)
   Genes: fabG or PA1827 or PA4148 or PA4162 or PA3106 or PA3106 or PA4786 or PA5524

167. (3R)-3-Hydroxybutanoyl-[acyl-carrier-protein] hydro-lyase (HDDHL5)
   (R)-3-Hydroxydodecanoyl-[acyl-carrier protein] -> trans-Dodec-2-enoyl-[acyl-carrier protein] + H2O  (cytosol)
   Genes: fabZ or fabA

168. N-(3-oxo-dodecanoyl)-L-homoserine lactone synthase (N3OXDD__HSLs)
   3-Oxododecanoyl-[acyl-carrier protein] + S-Adenosyl-L-methionine -> 5-Methylthioadenosine + acyl carrier protein + H+ + N-(3-oxo-dodecanoyl)-L-homoserine lactone  (cytosol)
   Genes: lasI

169. 3-oxo-C12-homoserine lactone acylase (3OCHLA)
   H2O + N-(3-oxo-dodecanoyl)-L-homoserine lactone -> 3-oxo-dodecanoate + H+ + homoserine lactone  (cytosol)
   Genes: pvdQ

170. homoserine lactonase (HSLAC)
   H2O + homoserine lactone -> L-Homoserine  (cytosol)

171. Dodecanoyl-[acyl-carrier-protein]:malonyl-[acyl-carrier-protein]  C-acyltransferase (MCMAT6)
   Dodecanoyl-ACP (n-C12:0ACP) + H+ + Malonyl-[acyl-carrier protein] -> 3-Oxotetradecanoyl-[acyl-carrier protein] + acyl carrier protein + CO2  (cytosol)
   Genes: fabB

172. Hexadecanoyl-[acyl-carrier-protein]:malonyl-[acyl-carrier-protein]  C-acyltransferase (MCMAT8)
   H+ + Malonyl-[acyl-carrier protein] + Palmitoyl-ACP (n-C16:0ACP) -> 3-Oxooctadecanoyl-[acp] + acyl carrier protein + CO2  (cytosol)
   Genes: fabB

173. (3R)-3-Hydroxyoctadecanoyl-[acyl-carrier-protein]:NADP+ oxidoreductase (HODR8)
   3-Oxooctadecanoyl-[acp] + H+ + NADPH -> (3R)-3-Hydroxyoctadecanoyl-[acyl-carrier protein] + NADP+  (cytosol)
   Genes: fabG

174. (3R)-3-Hydroxyoctadecanoyl-[acyl-carrier-protein] hydro-lyase (HODHL8)
   (3R)-3-Hydroxyoctadecanoyl-[acyl-carrier protein] -> trans-Octadec-2-enoyl-[acyl-carrier-protein] + H2O  (cytosol)
   Genes: fabA or fabZ

175. Octadecanoyl-[acyl-carrier protein]:malonyl-CoA  C-acyltransferase (OCDMAT8)
   trans-Octadec-2-enoyl-[acyl-carrier-protein] + H+ + NADH -> NAD+ + Octadecanoyl-ACP (n-C18:0ACP)  (cytosol)
   Genes: fabI

176. malic enzyme (NAD) (ME1x)
   L-Malate + NAD+ -> CO2 + NADH + Pyruvate  (cytosol)
   Genes: PA5046 or PA3471

177. D-malate dehydrogenase (NAD) (ME1x_D)
   D-Malate + NAD+ -> CO2 + NADH + Pyruvate  (cytosol)
   Genes: leuB

178. L-methionine-S-oxide reductase (trdrd) (METSR__S1)
   L-Methionine S-oxide + Reduced thioredoxin -> H2O + L-Methionine + Oxidized thioredoxin  (cytosol)
   Genes: msrA

179. Phosphoadenylyl-sulfate reductase (thioredoxin). (PASR)
   3'-Phosphoadenylyl sulfate + Reduced thioredoxin <-> 2 H+ + Adenosine 3',5'-bisphosphate + Sulfite + Oxidized thioredoxin  (cytosol)
   Genes: cysH

180. mannitol 2-dehydrogenase (MNLDH)
   D-Mannitol + NAD+ <-> D-Fructose + H+ + NADH  (cytosol)
   Genes: mtlD

181. fructokinase (FRUK)
   ATP + D-Fructose -> ADP + D-Fructose 6-phosphate + H+  (cytosol)
   Genes: mtlZ

182. transaldolase (TAL)
   Glyceraldehyde 3-phosphate + Sedoheptulose 7-phosphate <-> D-Erythrose 4-phosphate + D-Fructose 6-phosphate  (cytosol)
   Genes: tal

183. 3-deoxy-D-arabino-heptulosonate 7-phosphate synthetase (DAHPS)
   D-Erythrose 4-phosphate + H2O + Phosphoenolpyruvate -> 2-Dehydro-3-deoxy-D-arabino-heptonate 7-phosphate + Phosphate  (cytosol)
   Genes: PA1750 or PA2943

184. NADH dehydrogenase (ubiquinone-8 ) (NADH12)
   H+ + NADH + Ubiquinone-8 -> NAD+ + Ubiquinol-8  (cytosol)
   Genes: ndh or PA4975

185. NADPH quinone oxidoreductase (NADPHQO)
   H+ + NADPH + Ubiquinone-8 -> NADP+ + Ubiquinol-8  (cytosol)
   Genes: PA4975

186. N-butyryl-L-homoserine lactone synthase (NB__HSLs)
   S-Adenosyl-L-methionine + Butyryl-[acyl-carrier protein] -> 5-Methylthioadenosine + acyl carrier protein + H+ + N-butyryl-L-homoserine lactone  (cytosol)
   Genes: rhlI

187. C4-homoserine lactone acylase (C4HLA)
   H2O + N-butyryl-L-homoserine lactone -> Butyrate + H+ + homoserine lactone  (cytosol)
   Genes: pvdQ

188. nicotinate-nucleotide adenylyltransferase (NNAT)
   ATP + H+ + Nicotinate D-ribonucleotide -> Deamino-NAD+ + Diphosphate  (cytosol)
   Genes: nadD

189. NAD synthase (NADS2i)
   ATP + Deamino-NAD+ + L-Glutamine + H2O -> AMP + L-Glutamate + H+ + NAD+ + Diphosphate  (cytosol)
   Genes: nadE

190. nitric-oxide reductase (NOR)
   2 Nitric oxide + Ubiquinol-8 -> H2O + Nitrous oxide + Ubiquinone-8  (cytosol)
   Genes: norB and norC

191. nitrous-oxide reductase precursor (NOSR)
   Nitrous oxide + Ubiquinol-8 -> H2O + N2 + Ubiquinone-8  (cytosol)
   Genes: nosZ

192. alpha 1,3-glucosyltransferase (PA_CORE3s)
   Pseudomonas aeruginosa LPS core precursor 2 + KDO2-lipidA + UDPgalactose -> Pseudomonas aeruginosa LPS core precursor 3 + KDO2-lipidA + UDP  (cytosol)
   Genes: waaG

193. L-rhamnotransferase (PA_CORE5s)
   Pseudomonas aeruginosa LPS core precursor 4 + KDO2-lipidA + 2 dTDP-6-deoxy-L-mannose -> Pseudomonas aeruginosa LPS core precursor 5 + KDO2-lipidA + 2 dTDP  (cytosol)

194. Pseudomonas lipid A reaction 2 (PA_LIPDA_2)
   Pseudomonas aeruginosa Lipid A precursor + 2 Dodecanoyl-ACP (n-C12:0ACP) -> 2 acyl carrier protein + Pseudomonas aeruginosa Lipid A  (cytosol)
   Genes: PA3242

195. UDP-sugar hydrolase (PA_USHD)
   UDP-2-NH-(3OH-C12:0),3-O-(3OH-C10:0)glucosamine + H2O -> Pseudomonas aeruginosa Lipid X + 2 H+ + UMP  (cytosol)

196. pseudomonas Lipid A disaccaride synthase (PA_LPADSS)
   Pseudomonas aeruginosa Lipid X + UDP-2-NH-(3OH-C12:0),3-O-(3OH-C10:0)glucosamine -> Pseudomonas Lipid A Disaccharide + H+ + UDP  (cytosol)
   Genes: lpxB

197. Phosphatidylglycerophosphate phosphohydrolase (PGPPH_PA)
   H2O + 0.02 phosphatidylglycerophosphate -> 0.02 phosphatidylglycerol + Phosphate  (cytosol)
   Genes: pgpA

198. cardiolipin synthase reversible (CLPNS2_PA)
   0.04 phosphatidylglycerol <-> 0.02 cardiolipin + Glycerol  (cytosol)
   Genes: cls

199. cardiolipin synthetase (CLPNS_PA)
   0.02 CDPdiacylglycerol + 0.02 phosphatidylglycerol -> 0.02 cardiolipin + CMP + H+  (cytosol)
   Genes: PA2155

200. purine nucleosidase (adenosine) (PNS1)
   Adenosine + H2O -> Adenine + D-Ribose  (cytosol)
   Genes: nuh

201. purine nucleosidase (inosine) (PNS3)
   H2O + Inosine -> Hypoxanthine + D-Ribose  (cytosol)
   Genes: nuh

202. xanthine dehydrogenase (XANDa)
   H2O + Hypoxanthine + NAD+ -> H+ + NADH + Xanthine  (cytosol)
   Genes: xdhB or xdhA

203. 4-hydroxybenzoate 3-monooxygenase (POBA)
   4-Hydroxybenzoate + H+ + NADPH + O2 -> 3,4-Dihydroxybenzoate + H2O + NADP+  (cytosol)
   Genes: pobA

204. Protocatechuate 3,4-dioxygenase (PCAHG)
   3,4-Dihydroxybenzoate + O2 -> 3-Carboxy-cis,cis-muconate + 2 H+  (cytosol)
   Genes: pcaG and pcaH

205. 1-(5-phosphoribosyl)-5-[(5-phosphoribosylamino)methylideneamino)imidazole-4-carboxamide isomerase (irreversible) (PRMICIi)
   1-(5-Phosphoribosyl)-5-[(5-phosphoribosylamino)methylideneamino]imidazole-4-carboxamide -> 5-[(5-phospho-1-deoxyribulos-1-ylamino)methylideneamino]-1-(5-phosphoribosyl)imidazole-4-carboxamide  (cytosol)
   Genes: hisA

206. Proline dehydrogenase (PUTA)
   FAD + H2O + L-Proline -> FADH2 + L-Glutamate 5-semialdehyde  (cytosol)
   Genes: putA

207. L-glutamate 5-semialdehyde dehydrogenase (GSADH)
   L-Glutamate 5-semialdehyde + H2O + NAD+ -> L-Glutamate + 2 H+ + NADH  (cytosol)
   Genes: putA

208. quinoprotein glucose dehydrogenase (QGDH)
   D-Glucose + Ubiquinone-8 -> D-Glucono-1,5-lactone + Ubiquinol-8  (cytosol)
   Genes: gcd

209. quinone oxidoreductase (QUINOR)
   NADPH + Ubiquinone-8 -> NADP+ + semiquinone-8  (cytosol)
   Genes: qor

210. 3,4 Dihydroxy-2-butanone-4-phosphate synthase (RIBB)
   alpha-D-Ribose 5-phosphate -> 3,4-dihydroxy-2-butanone 4-phosphate + Formate + H+  (cytosol)
   Genes: ribB

211. sarcosine oxidase (SARCO)
   H2O + O2 + Sarcosine -> Formaldehyde + Glycine + Hydrogen peroxide  (cytosol)
   Genes: soxA and soxB and soxD and soxG

212. aldehyde dehydrogenase (formaldehyde, NAD) (ALDD1x)
   Formaldehyde + H2O + NAD+ -> Formate + 2 H+ + NADH  (cytosol)
   Genes: fdhA

213. Selenophosphate synthase (SELNPSr)
   ATP + H2O + Selenide <-> AMP + Phosphate + Selenophosphate  (cytosol)
   Genes: selD

214. superoxide dismutase (SOD)
   2 H+ + 2 Superoxide -> Hydrogen peroxide + O2  (cytosol)
   Genes: sodB or sodM

215. Spermidine dehydrogenase (SPMDDH)
   FAD + H2O + Spermidine -> 1,3-Diaminopropane + 4-Aminobutanal + FADH2  (cytosol)
   Genes: spdH

216. 4-aminobutanoate cyclization reaction (4ABUTNC)
   4-Aminobutanal -> 1-pyrroline + H2O + H+  (cytosol)

217. 1-pyrroline dehydrogenase (1PYRRD)
   1-pyrroline + 2 H2O + NAD+ -> 4-Aminobutanoate + H+ + NADH  (cytosol)
   Genes: betB

218. NAD transhydrogenase (THD5)
   NAD+ + NADPH -> NADH + NADP+  (cytosol)
   Genes: pntAA and pntB

219. NAD-dependent threonine 4-phosphate dehydrogenase (THPDH)
   NAD+ + O-Phospho-4-hydroxy-L-threonine -> 2-Amino-3-oxo-4-phosphonooxybutyrate + H+ + NADH  (cytosol)
   Genes: pdxA

220. thymidine-triphosphatase irreversible (THTRIi)
   dTTP + H2O -> dTDP + H+ + Phosphate  (cytosol)
   Genes: hisE

221. thiamine-phosphate kinase (TMPKr)
   ATP + Thiamin monophosphate <-> ADP + Thiamine diphosphate  (cytosol)
   Genes: thiL

222. maltose alpha-D-glucosyltransferase; (TREHS)
   Maltose -> Trehalose  (cytosol)
   Genes: PA2152

223. 2,4-dienoyl-CoA reductase (C10) (TTDA10COAR)
   H+ + NADPH + trans,trans-2,3,4,5-tetradehydroacyl-CoA (C10) <-> NADP+ + Trans-2,3-didehydroacyl-CoA (C10)  (cytosol)
   Genes: fadH2 or fadH1

224. 2,4-dienoyl-CoA reductase (C8) (TTDA8COAR)
   H+ + NADPH + trans,trans-2,3,4,5-tetradehydroacyl-CoA (C8) <-> NADP+ + Trans-2,3-didehydroacyl-CoA (C8)  (cytosol)
   Genes: fadH1 or fadH2

225. UDP-N-acetyl fucosamine synthase (UACFUCs)
   H+ + NADPH + UDP-N-acetyl-D-galactosamine -> H2O + NADP+ + UDP-N-acetyl fucosamine  (cytosol)
   Genes: wbpB and wbpK

226. Fuc2NAc-PP-undecap synthesis (FUCNAcPPUNDs)
   UDP-N-acetyl fucosamine + Undecaprenyl phosphate -> Fuc2NAc-PP-Undecaprenyl + UMP  (cytosol)
   Genes: wbpL

227. Man(2NAc3NAc)A-(beta1,3)-Fuc2NAc-PP-undecap synthesis (MFNAcPPUNDs)
   UDP-N-acetyl-D-mannosamine (2NAc(CH3C=NH)) acid + Fuc2NAc-PP-Undecaprenyl -> Man(2NAc3NAc)A-(beta1,3)-Fuc2NAc-PP-Undecaprenyl + UMP  (cytosol)
   Genes: wbpJ

228. Man(2NAc3N)(3,-CH3C=NH)A-(beta1,4)-Man(2NAc3NAc)A-(beta1,3)-Fuc2NAc-PP-undecap synthesis (MMFNAcPPUNDs)
   UDP-N-acetyl-D-manosamine (2NAc3NAc) acid + Man(2NAc3NAc)A-(beta1,3)-Fuc2NAc-PP-Undecaprenyl -> Man(2NAc3N)(3,-CH3C=NH)A-(beta1,4)-Man(2NAc3NAc)A-(beta1,3)-Fuc2NAc-PP-Undecaprenyl + UMP  (cytosol)
   Genes: wbpH

229. demand_Man(2NAc3N)(3,-CH3C=NH)A-(beta1,4)-Man(2NAc3NAc)A-(beta1,3)-Fuc2NAc-PP-Undecaprenyl (DM_udcppfmm_c)
   Man(2NAc3N)(3,-CH3C=NH)A-(beta1,4)-Man(2NAc3NAc)A-(beta1,3)-Fuc2NAc-PP-Undecaprenyl -> Undecaprenyl diphosphate  (cytosol) Closed in the default model.

230. UDP-N-acetyl-mannosamine aminase (UACMAN3Ns)
   Ammonium + UDP-N-acetyl-D-mannosamine -> H+ + UDP-N-acetyl-D-mannosamine-3-N  (cytosol)
   Genes: wbpE

231. UDP-N-acetyl-mannosamine-3-N dehydrogenase (UACMAN3ND)
   UDP-N-acetyl-D-mannosamine-3-N -> H+ + UDP-N-acetyl-D-mannosamine (2NAc3N) acid  (cytosol)
   Genes: wbpA

232. UDP-N-acetyl-mannosamine (2NAc3N) acid (CH3C=NH) addase (UACMAN_ASTER_s)
   UDP-N-acetyl-D-mannosamine (2NAc3N) acid -> UDP-N-acetyl-D-mannosamine (2NAc(CH3C=NH)) acid  (cytosol)

233. UDP-N-acetyl-mannosamine (2NAc3N) acid acetylase (UACMANAc2)
   Acetyl-ACP + UDP-N-acetyl-D-mannosamine (2NAc3N) acid -> acyl carrier protein + UDP-N-acetyl-D-manosamine (2NAc3NAc) acid  (cytosol)
   Genes: PA3157 or wbpD

234. undecaprenol kinase (UDCPK)
   ATP + Undecaprenol -> ADP + H+ + Undecaprenyl phosphate  (cytosol)
   Genes: bacA

235. GlcNac-pyrophosphorylundecaprenol synthesis (GLCNACPPUNDs)
   UDP-N-acetyl-D-glucosamine + Undecaprenyl phosphate -> N-acetylglucosamine pyrophosphorylundecaprenol + UMP  (cytosol)
   Genes: wbpL

236. Rha-(a1,3)-GlcNac-pyrophosphorylundecaprenol synthesis (RHA1GLCNACPPUNDs)
   GDP-D-rhamnose + N-acetylglucosamine pyrophosphorylundecaprenol -> Rha-(alpha1,3)-N-acetylglucosamine pyrophosphorylundecaprenol + UMP  (cytosol)
   Genes: wbpZ

237. Rha-(a1,3)-Rha-(a1,3)-Rha-(a1,3)-GlcNac-pyrophosphorylundecaprenol synthesis (RHA3GLCNACPPUNDs)
   2 GDP-D-rhamnose + Rha-(alpha1,3)-N-acetylglucosamine pyrophosphorylundecaprenol -> 2 GMP + Rha-(a1,3)-Rha-(a1,3)-Rha-(a1,3)-N-acetylglucosamine pyrophosphorylundecaprenol  (cytosol)
   Genes: wbpY

238. A-band O-antigen synthesis (RHA4GLCNACPPUNDs)
   GDP-D-rhamnose + Rha-(a1,3)-Rha-(a1,3)-Rha-(a1,3)-N-acetylglucosamine pyrophosphorylundecaprenol -> GMP + Rha-(a1,2)-Rha-(a1,3)-Rha-(a1,3)-Rha-(a1,3)-N-acetylglucosamine pyrophosphorylundecaprenol  (cytosol)
   Genes: wbpX

239. demand_Rha-(a1,2)-Rha-(a1,3)-Rha-(a1,3)-Rha-(a1,3)-N-acetylglucosamine pyrophosphorylundecaprenol (DM_rha4glcnacppund_c)
   Rha-(a1,2)-Rha-(a1,3)-Rha-(a1,3)-Rha-(a1,3)-N-acetylglucosamine pyrophosphorylundecaprenol -> Undecaprenyl diphosphate  (cytosol) Closed in the default model.

240. 4a-hydroxytetrahydrobiopterin dehydratase; (4AHD2)
   4a-hydroxytetrahydrobiopterin <-> 6,7-Dihydrobiopterin + H2O  (cytosol)
   Genes: phhB

241. NADPH:6,7-dihydropteridine oxidoreductase (HPDOAi)
   6,7-Dihydrobiopterin + H+ + NADPH -> NADP+ + Tetrahydrobiopterin  (cytosol)

242. phenylalanine 4-monooxygenase (PHE4MOi3)
   O2 + L-Phenylalanine + Tetrahydrobiopterin -> 4a-hydroxytetrahydrobiopterin + L-Tyrosine  (cytosol)
   Genes: phhA